Lactobacillus rhamnosus strain Lrh24 (Tjmoutinho/Lactobacillus): Carbon fixation in photosynthetic organisms
Organism: Lacticaseibacillus rhamnosus
3 reactions and 6 genes.
The model file names no subsystems; reactions are grouped by the subsystem or pathway that their identifiers have in BiGG, VMH, KEGG or MetaCyc, so a group may be only a fragment of its pathway.

- Sedoheptulose 1,7-bisphosphate <=> Glycerone-phosphate + D-Erythrose4-phosphate in the cytosol. Sedoheptulose 1,7-bisphosphate D-glyceraldehyde-3-phosphate-lyase (EC 4.1.2.-, 4.1.2.13), encoded by 47715_._162_._peg_._1038 or 47715_._162_._peg_._1971 or 47715_._162_._peg_._2006 or 47715_._162_._peg_._778.
- H2O + Sedoheptulose 1,7-bisphosphate => Phosphate + Sedoheptulose7-phosphate in the cytosol. Sedoheptulose 1,7-bisphosphate 1-phosphohydrolase (EC 3.1.3.11, 3.1.3.37), encoded by 47715_._162_._peg_._1745.
- Phosphate + D-fructose-6-phosphate => H2O + Acetylphosphate + D-Erythrose4-phosphate in the cytosol. D-fructose-6-phosphate D-erythrose-4-phosphate-lyase (adding phosphate; acetyl-phosphate-forming) (EC 4.1.2.22), encoded by 47715_._162_._peg_._790.